Sulfur metabolism in Escherichia coli KTE142
Subsystem of AGORA2 Escherichia coli KTE142, a genome-scale metabolic model of Escherichia coli KTE142, version 2.01. It holds 14 reactions and 21 genes.

1. S-Alkyl-L-cysteine S-oxide alkyl-sulfenate-lyase (ACOASL)
   S-Alkyl-L-cysteine S-oxide <-> 2-aminoacrylic acid + Alkyl sulfenate  (cytosol)
   Genes: A1YU_RS10055

2. Adenosine phosphosulfate reductase (Menaquinol) (APSRmq), EC 1.8.4.8
   Menaquinol 8 + Phosphoadenosine phosphosulfate -> 2 H+ + Menaquinone 8 + adenosine 3,5-bismonophosphate(4-) + Sulfite  (cytosol)
   Genes: 1182722.3.2112_12.peg

3. sulfite reductase (NADPH2) (SULRi), EC 1.8.1.2
   5 H+ + 3 NADPH + Sulfite -> 3 H2O + Hydrogen sulfide + 3 NADP+  (cytosol)
   Genes: 1182722.3.2113_14.peg or 1182722.3.2114_15.peg

4. Thiosulfate thiol sulfurtransferase (TSULST)
   2 Reduced glutathione + thiosulfate(2-) <-> Oxidized glutathione + Hydrogen sulfide + Sulfite  (cytosol)
   Genes: WP_000144562.1

5. Thiosulfate Sulfurtransferase (THSFST), EC 2.8.1.1
   hydrogen cyanide + thiosulfate(2-) <-> H+ + Sulfite + thiocyanate  (cytosol)
   Genes: A1YU_RS08090

6. thiol-containing-reductant:hydroperoxide oxidoreductase (H2O2OR)
   2 Aryl thiol + Hydroperoxide <-> H2O + alcohol + Oxidized thiol-containing reductant (R-S-S-R)  (cytosol)
   Genes: WP_001068682.1

7. 2-mercaptoethanesulfonate,acetoacetate:NADP+ oxidoreductase (MESAAOR)
   Acetoacetate + Coenzyme M + NADP+ <-> CO2 + NADPH + 2-(2-Oxopropylthio)ethanesulfonate  (cytosol)
   Genes: WP_000537432.1

8. S-Methyl-3-phospho-1-thio-D-glycerate phosphohydrolase (MPTGPH)
   H2O + S-Methyl-3-phospho-1-thio-D-glycerate <-> H+ + S-Methyl-1-thio-D-glycerate + phosphate  (cytosol)
   Genes: A1YU_RS08290 or WP_001031706.1

9. Sulfoacetaldehyde acetyltransferase (SACALDACT), EC 2.3.3.15
   phosphate + Sulfoacetaldehyde -> Acetyl phosphate + H+ + Sulfite  (cytosol)
   Genes: WP_001285912.1 or A1YU_RS01270

10. Sulfate adenyltransferase (SADT2), EC 2.7.7.4
   ATP + GTP + H2O + sulfate -> 5-adenylyl sulfate(2-) + GDP + phosphate + Diphosphate  (cytosol)
   Genes: A1YU_RS11415 and (A1YU_RS11410 or WP_000372108.1)

11. Taurine dioxygenase (TAUDO), EC 1.14.11.17
   2-Oxoglutarate + O2 + Taurine -> Aminoacetaldehyde + CO2 + H+ + Sulfite + Succinate  (cytosol)
   Genes: A1YU_RS01110

12. FMN-dependent monooxygenase taurine (TFMO2)
   Reduced FMN + O2 + Taurine -> Aminoacetaldehyde + FMN + H2O + H+ + Sulfite  (cytosol)
   Genes: WP_000055996.1 or A1YU_RS20485

13. AMP,sulfite:thioredoxin-disulfide oxidoreductase(adenosine-5-phosphosulfate-forming) (PAAMOR), EC 1.8.4.10
   H2O + Phosphoadenosine phosphosulfate + Reduced thioredoxin -> AMP + 2 H+ + phosphate + Sulfite + Oxidized thioredoxin  (cytosol)
   Genes: (A1YU_RS11350 or A1YU_RS26035) and unknown gene

14. Thioredoxin reductase (EC 1.8.1.9) (TRDRr)
   H+ + NADPH + Oxidized thioredoxin <-> NADP+ + Reduced thioredoxin  (cytosol)
   Genes: A1YU_RS20725

Genes: A1YU_RS10055, 1182722.3.2112_12.peg, WP_001068682.1, WP_000537432.1, A1YU_RS08290, WP_001031706.1, A1YU_RS11350, A1YU_RS26035, WP_001285912.1, A1YU_RS01270, A1YU_RS11415, A1YU_RS11410, WP_000372108.1, 1182722.3.2113_14.peg, 1182722.3.2114_15.peg, A1YU_RS01110, WP_000055996.1, A1YU_RS20485, A1YU_RS08090, A1YU_RS20725, WP_000144562.1